Path2Models BMID000000141158: Folate biosynthesis
Organism: Lactobacillus gasseri (strain ATCC 33323 / DSM 20243)
11 reactions and 8 genes.
The model assigns no subsystems; reactions are grouped by the KEGG pathway of their KEGG reaction, so a group may be only a fragment of its pathway. Arrows are two-way because the pipeline did not curate directions.

1. dihydrofolate:NAD+ oxidoreductase, EC 1.5.1.3
   H(+) + NADH(2-) + folate <-> dihydrofolate(2-) + NAD(+)  (intracellular)
   Genes: LGAS_RS04090

2. 5,6,7,8-tetrahydrofolate:NAD+ oxidoreductase, EC 1.5.1.3
   H(+) + NADH(2-) + dihydrofolate(2-) <-> (6S)-5,6,7,8-tetrahydrofolate + NAD(+)  (intracellular)
   Genes: LGAS_RS04090

3. 5,6,7,8-tetrahydrofolate:NAD+ oxidoreductase, EC 1.5.1.3
   2 H(+) + 2 NADH(2-) + folate <-> (6S)-5,6,7,8-tetrahydrofolate + 2 NAD(+)  (intracellular)
   Genes: LGAS_RS04090

4. 5,6,7,8-tetrahydrofolate:NADP+ oxidoreductase, EC 1.5.1.3
   H(+) + dihydrofolate(2-) + NADPH <-> NADP(+) + (6S)-5,6,7,8-tetrahydrofolate  (intracellular)
   Genes: LGAS_RS04090 or MetaCyc_GHTY_831_MONOMER

5. dihydrofolate:NADP+ oxidoreductase, EC 1.5.1.3
   H(+) + NADPH + folate <-> dihydrofolate(2-) + NADP(+)  (intracellular)
   Genes: LGAS_RS04090

6. 7,8-dihydropteroate:L-glutamate ligase (ADP-forming), EC 6.3.2.12, 6.3.2.17
   H(+) + dihydrofolate(2-) + ADP + phosphate <-> ATP + L-glutamate + 7,8-dihydropteroate  (intracellular)
   Genes: LGAS_RS05985 or MetaCyc_GHTY_1218_MONOMER

7. Tetrahydrofolyl-[Glu](n):L-glutamate gamma-ligase (ADP-forming), EC 6.3.2.17
   Tetrahydrofolyl-[Glu](n) + ATP + L-glutamate <-> Tetrahydrofolyl-[Glu](n) + ADP + phosphate  (intracellular)
   Genes: LGAS_RS05985

8. Tetrahydrofolate:L-glutamate gamma-ligase (ADP-forming), EC 6.3.2.17
   ATP + (6S)-5,6,7,8-tetrahydrofolate + L-glutamate <-> a tetrahydrofolate-glutamate + ADP + phosphate  (intracellular)
   Genes: LGAS_RS05985

9. chorismate:L-glutamine aminotransferase, EC 2.6.1.85
   chorismate(2-) + L-glutamine zwitterion <-> 4-amino-4-deoxychorismate(1-) + L-glutamate  (intracellular)
   Genes: MetaCyc_GHTY_1775_MONOMER or MetaCyc_GHTY_1783_MONOMER or MetaCyc_GHTY_1789_MONOMER

10. 4-amino-4-deoxychorismate pyruvate-lyase, EC 4.1.3.38
   H(+) + pyruvate + 4-aminobenzoate <-> 4-amino-4-deoxychorismate(1-)  (intracellular)
   Genes: MetaCyc_GHTY_1390_MONOMER

11. 5,6,7,8-tetrahydrofolate:NADP+ oxidoreductase, EC 1.5.1.3
   2 H(+) + 2 NADPH + folate <-> 2 NADP(+) + (6S)-5,6,7,8-tetrahydrofolate  (intracellular)
   Genes: LGAS_RS04090

Genes: LGAS_RS04090, MetaCyc_GHTY_831_MONOMER, LGAS_RS05985, MetaCyc_GHTY_1218_MONOMER, MetaCyc_GHTY_1390_MONOMER, MetaCyc_GHTY_1775_MONOMER, MetaCyc_GHTY_1783_MONOMER, MetaCyc_GHTY_1789_MONOMER